A KEGG organism pathway
Organism: Pseudonocardia sp. DSM 110487 (Prokaryotes > Bacteria > Actinomycetota > Pseudonocardia)
Genes are placed on KEGG's reference pathway by orthology. The organism may not use every step.
Only part of this genome's gene assignments is listed here.

[Reactions]
* 4-Methylbenzyl alcohol => p-Tolualdehyde. 4-Methylbenzyl alcohol + NAD+ <=> p-Tolualdehyde + NADH + H+ (R05282, EC 1.1.1.90). Catalysed by aryl-alcohol dehydrogenase: K1T35_34130.
* 2-Methylbenzyl alcohol => 2-Methylbenzaldehyde. 2-Methylbenzyl alcohol + NAD+ <=> 2-Methylbenzaldehyde + NADH + H+ (R05348, EC 1.1.1.90). Catalysed by aryl-alcohol dehydrogenase: K1T35_34130.
* 3-Methylbenzyl alcohol => 3-Methylbenzaldehyde. 3-Methylbenzyl alcohol + NAD+ <=> 3-Methylbenzaldehyde + NADH + H+ (R05347, EC 1.1.1.90). Catalysed by aryl-alcohol dehydrogenase: K1T35_34130.
* 2-Hydroxy-2,4-pentadienoate => 4-Hydroxy-2-oxopentanoate. 2-Hydroxy-2,4-pentadienoate + H2O <=> 4-Hydroxy-2-oxopentanoate (R02601, EC 4.2.1.80). Catalysed by 2-keto-4-pentenoate hydratase: K1T35_10875.
* 4-Hydroxy-2-oxopentanoate => Pyruvate + Acetaldehyde. Acetaldehyde + Pyruvate <=> 4-Hydroxy-2-oxopentanoate (R00750, EC 4.1.3.39). Catalysed by 4-hydroxy 2-oxovalerate aldolase: dmpG (K1T35_10885).
* Acetaldehyde <=> Acetyl-CoA. Acetaldehyde + CoA + NAD+ <=> Acetyl-CoA + NADH + H+ (R00228, EC 1.2.1.10). Catalysed by acetaldehyde dehydrogenase: K1T35_10880.
* 2-Oxo-5-methyl-cis-muconate => 2-Hydroxy-cis-hex-2,4-dienoate. 2-Oxo-5-methyl-cis-muconate <=> 2-Hydroxy-cis-hex-2,4-dienoate + CO2 (R05374, EC 4.1.1.77). Catalysed by 2-oxo-3-hexenedioate decarboxylase: K1T35_35335.
* Toluate => cis-1,2-Dihydroxy-4-methylcyclohexa-3,5-diene-1-carboxylate. Toluate + Oxygen + NADH + H+ <=> cis-1,2-Dihydroxy-4-methylcyclohexa-3,5-diene-1-carboxylate + NAD+ (R05290, EC 1.14.12.-). Catalysed by benzoate/toluate 1,2-dioxygenase subunit alpha: benA (K1T35_36435); benzoate/toluate 1,2-dioxygenase subunit beta: benB (K1T35_36440); benzoate/toluate 1,2-dioxygenase reductase component: K1T35_36445.
* o-Toluate => 1,2-Dihydroxy-6-methylcyclohexa-3,5-dienecarboxylate. o-Toluate + Oxygen + NADH + H+ <=> 1,2-Dihydroxy-6-methylcyclohexa-3,5-dienecarboxylate + NAD+ (R05428, EC 1.14.12.-). Catalysed by benzoate/toluate 1,2-dioxygenase subunit alpha: benA; benzoate/toluate 1,2-dioxygenase subunit beta: benB; benzoate/toluate 1,2-dioxygenase reductase component: K1T35_36445.
* m-Methylbenzoate => 1,6-Dihydroxy-5-methylcyclohexa-2,4-dienecarboxylate. m-Methylbenzoate + NADH + Oxygen + H+ <=> 1,6-Dihydroxy-5-methylcyclohexa-2,4-dienecarboxylate + NAD+ (R05665, EC 1.14.12.-). Catalysed by benzoate/toluate 1,2-dioxygenase subunit alpha: benA; benzoate/toluate 1,2-dioxygenase subunit beta: benB; benzoate/toluate 1,2-dioxygenase reductase component: K1T35_36445.
* Toluate => cis-1,2-Dihydroxy-4-methylcyclohexa-3,5-diene-1-carboxylate. Toluate + Oxygen + NADPH + H+ <=> cis-1,2-Dihydroxy-4-methylcyclohexa-3,5-diene-1-carboxylate + NADP+ (R05291, EC 1.14.12.-). Catalysed by benzoate/toluate 1,2-dioxygenase subunit alpha: benA; benzoate/toluate 1,2-dioxygenase subunit beta: benB; benzoate/toluate 1,2-dioxygenase reductase component: K1T35_36445.

The pathway described above: Xylene degradation - Pseudonocardia sp. DSM 110487
KEGG pathway psds00622
Class: Metabolism > Xenobiotics biodegradation and metabolism
